One subsystem of ecoli567_splt_prpd (antoniofranky/COCOA.jl), a genome-scale metabolic model of Escherichia coli str. K-12 substr. MG1655: 1 reaction.
The model file names no subsystems; reactions are grouped by the subsystem or pathway that their identifiers have in BiGG, VMH, KEGG or MetaCyc, so a group may be only a fragment of its pathway.

Boundary reactions, extracellular space, leaves the system: Pyruvate.

Subsystem: C4 photosynthetic carbon assimilation cycle, NADP-ME type